One subsystem of AGORA2 Campylobacter jejuni subsp jejuni 140 16, a genome-scale metabolic model of Campylobacter jejuni subsp jejuni 140 16, version 2.01: 3 reactions and 2 genes.

reaction | equation | compartment | EC | gene rule | PMID
Dimethylallyltranstransferase | Dimethylallyl diphosphate + Isopentenyl diphosphate => Geranyl diphosphate + Diphosphate | cytosol | 2.5.1.1 | unknown genes and CJE4_RS03015 | -
Geranyltranstransferase | Geranyl diphosphate + Isopentenyl diphosphate => Farnesyl diphosphate + Diphosphate | cytosol | 2.5.1.10 | unknown genes and CJE4_RS03015) or CJE4_RS03015 | -
Farnesyltranstransferase (Trans, Trans, Cis-Geranylgeranyl Diphosphate-Generating) | Farnesyl diphosphate + Isopentenyl diphosphate => Diphosphate + trans,trans,cis-Geranylgeranyl diphosphate | cytosol | 2.5.1.- | CJE4_RS08430 | -

Genes: CJE4_RS03015, CJE4_RS08430

Subsystem: Cholesterol metabolism